Pathway: One carbon pool by folate - Aeromonas hydrophila AH10
KEGG pathway ahi00670
Organism: Aeromonas hydrophila AH10 (Prokaryotes > Bacteria > other Gammaproteobacteria > Aeromonas)
Derived from the reference map by orthology, which does not show that the pathway is active here.
Class: Metabolism > Metabolism of cofactors and vitamins

C1-unit interconversion, prokaryotes (module M00140, complete in this genome)
Step 1: Tetrahydrofolate <=> 5,10-Methylenetetrahydrofolate. 5,10-Methylenetetrahydrofolate + Glycine + H2O <=> Tetrahydrofolate + L-Serine (R00945, EC 2.1.2.1). Catalysed by glycine hydroxymethyltransferase: glyA (VU14_04990).
Step 2: 5,10-Methylenetetrahydrofolate <=> 5,10-Methenyltetrahydrofolate. 5,10-Methylenetetrahydrofolate + NADP+ <=> 5,10-Methenyltetrahydrofolate + NADPH (R01220, EC 1.5.1.5). Catalysed by methylenetetrahydrofolate dehydrogenase (NADP+) / methenyltetrahydrofolate cyclohydrolase: VU14_12960.
Step 3: 5,10-Methenyltetrahydrofolate <=> 10-Formyltetrahydrofolate. 5,10-Methenyltetrahydrofolate + H2O <=> 10-Formyltetrahydrofolate + H+ (R01655, EC 3.5.4.9). Catalysed by methylenetetrahydrofolate dehydrogenase (NADP+) / methenyltetrahydrofolate cyclohydrolase: VU14_12960.
Step 4: 10-Formyltetrahydrofolate <=> Tetrahydrofolate. Tetrahydrofolate + Formate + ATP <=> ADP + Orthophosphate + 10-Formyltetrahydrofolate (R00943, EC 6.3.4.3). Catalysed by formate--tetrahydrofolate ligase: VU14_14545.

Methionine degradation (module M00035, partly present)
Step 1: L-Methionine => S-Adenosyl-L-methionine. Orthophosphate + Diphosphate + S-Adenosyl-L-methionine <=> ATP + L-Methionine + H2O (R00177, EC 2.5.1.6). Catalysed by S-adenosylmethionine synthetase: VU14_06045.
Step 2: S-Adenosyl-L-methionine => S-Adenosyl-L-homocysteine. Reaction R04858. No gene is listed for this step.
Step 3: S-Adenosyl-L-homocysteine => L-Homocysteine. S-Adenosyl-L-homocysteine + H2O <=> Adenosine + L-Homocysteine (R00192, EC 3.13.2.1). Catalysed by adenosylhomocysteinase: VU14_14520.
Step 4: L-Serine + L-Homocysteine => L-Cystathionine. Reaction R01290. No gene is listed for this step.

Further reactions
- 5-Methyltetrahydrofolate <=> Tetrahydrofolate. 5-Methyltetrahydrofolate + L-Homocysteine <=> Tetrahydrofolate + L-Methionine (R00946, EC 2.1.1.13). Catalysed by 5-methyltetrahydrofolate--homocysteine methyltransferase: VU14_20330.
- Tetrahydrofolate <=> 5,10-Methylenetetrahydrofolate. [Protein]-S8-aminomethyldihydrolipoyllysine + Tetrahydrofolate <=> Dihydrolipoylprotein + 5,10-Methylenetetrahydrofolate + Ammonia (R04125, EC 2.1.2.10). Catalysed by glycine cleavage system T protein (aminomethyltransferase): gcvT (VU14_13945).
- 5,10-Methylenetetrahydrofolate <=> Dihydrofolate. dUMP + 5,10-Methylenetetrahydrofolate <=> Dihydrofolate + dTMP (R02101, EC 2.1.1.45). Catalysed by thymidylate synthase: VU14_19090.
- Dihydrofolate <=> Tetrahydrofolate. Tetrahydrofolate + NAD+ <=> Dihydrofolate + NADH + H+ (R00936, EC 1.5.1.3). Catalysed by dihydrofolate reductase: VU14_04780; dihydromonapterin reductase / dihydrofolate reductase: VU14_01350.
- Dihydrofolate <=> Tetrahydrofolate. Tetrahydrofolate + NADP+ <=> Dihydrofolate + NADPH + H+ (R00939, EC 1.5.1.3). Catalysed by dihydrofolate reductase: VU14_04780; dihydromonapterin reductase / dihydrofolate reductase: VU14_01350.
- 5,10-Methylenetetrahydrofolate => 5-Methyltetrahydrofolate. 5-Methyltetrahydrofolate + NAD+ <=> 5,10-Methylenetetrahydrofolate + NADH + H+ (R07168, EC 1.5.1.54). Catalysed by methylenetetrahydrofolate reductase (NADH): metF (VU14_01955).
- 5,10-Methenyltetrahydrofolate => Folinic acid. Folinic acid <=> 5,10-Methenyltetrahydrofolate + H2O (R02300, EC 2.1.2.10). Catalysed by glycine cleavage system T protein (aminomethyltransferase): gcvT.
- Folinic acid => 5,10-Methenyltetrahydrofolate. ATP + Folinic acid + H+ <=> ADP + Orthophosphate + 5,10-Methenyltetrahydrofolate (R02301, EC 6.3.3.2). Catalysed by 5-formyltetrahydrofolate cyclo-ligase: VU14_08095.
- 5,10-Methenyltetrahydrofolate => Tetrahydrofolate. 5'-Phosphoribosylglycinamide + 5,10-Methenyltetrahydrofolate + H2O <=> 5'-Phosphoribosyl-N-formylglycinamide + Tetrahydrofolate (R04326, EC 2.1.2.2). Catalysed by phosphoribosylglycinamide formyltransferase 1: purN (VU14_07615).
- 10-Formyltetrahydrofolate => Tetrahydrofolate. 10-Formyltetrahydrofolate + H2O <=> Formate + Tetrahydrofolate (R00944, EC 3.5.1.10). Catalysed by formyltetrahydrofolate deformylase: VU14_16150.
- 10-Formyltetrahydrofolate <=> Tetrahydrofolate. 10-Formyltetrahydrofolate + 5'-Phosphoribosylglycinamide <=> Tetrahydrofolate + 5'-Phosphoribosyl-N-formylglycinamide (R04325, EC 2.1.2.2). Catalysed by phosphoribosylglycinamide formyltransferase 1: purN.
- 10-Formyltetrahydrofolate <=> Tetrahydrofolate. 10-Formyltetrahydrofolate + 1-(5'-Phosphoribosyl)-5-amino-4-imidazolecarboxamide <=> Tetrahydrofolate + 1-(5'-Phosphoribosyl)-5-formamido-4-imidazolecarboxamide (R04560, EC 2.1.2.3). Catalysed by phosphoribosylaminoimidazolecarboxamide formyltransferase / IMP cyclohydrolase: purH (VU14_18300).
- Folate => Tetrahydrofolate. Tetrahydrofolate + 2 NAD+ <=> Folate + 2 NADH + 2 H+ (R00937, EC 1.5.1.3). Catalysed by dihydrofolate reductase: VU14_04780.
- Folate => Tetrahydrofolate. Tetrahydrofolate + 2 NADP+ <=> Folate + 2 NADPH + 2 H+ (R00940, EC 1.5.1.3). Catalysed by dihydrofolate reductase: VU14_04780.
- Folate <=> Dihydrofolate. Dihydrofolate + NAD+ <=> Folate + NADH + H+ (R02235, EC 1.5.1.3). Catalysed by dihydrofolate reductase: VU14_04780.
- Folate <=> Dihydrofolate. Dihydrofolate + NADP+ <=> Folate + NADPH + H+ (R02236, EC 1.5.1.3). Catalysed by dihydrofolate reductase: VU14_04780.

Other genes on the map
- VU14_13935: glycine dehydrogenase [K00281; EC 1.4.4.2]
- VU14_02395: dihydrolipoamide dehydrogenase [K00382; EC 1.8.1.4]
- VU14_13940: glycine cleavage system protein H [K02437]

Modules complete in this genome
- Tetrahydrofolate biosynthesis, GTP => THF (M00126)
- C1-unit interconversion, prokaryotes (M00140)
- Glycine cleavage system (M00621)
